Path2Models BMID000000142321: Biosynthesis of unsaturated fatty acids
Organism: Enterobacteriaceae bacterium (strain FGI 57)
10 reactions and 20 genes.
The model assigns no subsystems; reactions are grouped by the KEGG pathway of their KEGG reaction, so a group may be only a fragment of its pathway. Arrows are two-way because the pipeline did not curate directions.

- H(+) + NADH(2-) + (2E)-Octadecenoyl-[acp] ⇌ Octadecanoyl-[acyl-carrier protein] + NAD(+) in the intracellular. R07765 (EC 1.3.1.93), encoded by D782_2413 or D782_2849.
- H2O + (2E)-Octadecenoyl-[acp] ⇌ 3-Hydroxyoctadecanoyl-[acp] in the intracellular. R07764 (EC 4.2.1.134), encoded by D782_3691.
- H(+) + 3-Oxostearoyl-[acp] + NADPH ⇌ 3-Hydroxyoctadecanoyl-[acp] + NADP(+) in the intracellular. R07763 (EC 1.1.1.100), encoded by D782_0840 or D782_1273 or D782_1284 or D782_1308 or D782_2651 or D782_3998.
- H(+) + 3-oxooctadecanoyl-CoA(4-) + NADPH ⇌ 3-hydroxyoctadecanoyl-CoA(4-) + NADP(+) in the intracellular. R07759 (EC 1.1.1.-, 1.1.1.211, 1.1.1.330), encoded by D782_0840 or D782_1273 or D782_1284 or D782_1308 or D782_2651 or D782_3998.
- CO(2) + 3-Oxostearoyl-[acp] + holo-[acyl-carrier protein] ⇌ carboxyacetyl-[acyl-carrier protein] + palmitoyl-[acyl-carrier protein] in the intracellular. R07762 (EC 2.3.1.179, 2.3.1.199, 2.3.1.41), encoded by D782_0839 or D782_2649 or D782_3995 or D782_0842 or D782_1337.
- H2O + (2E,6Z,9Z,12Z,15Z,18Z)-Tetracosahexa-2,6,9,12,15,18-enoyl-CoA ⇌ (6Z,9Z,12Z,15Z,18Z)-3-Hydroxytetracosapenta-6,9,12,15,18-enoyl-CoA in the intracellular. R07951 (EC 4.2.1.-), encoded by D782_1326 or D782_4309.
- H2O + palmitoyl-CoA ⇌ H(+) + palmitate + CoA in the intracellular. Palmitoyl-CoA hydrolase (EC 3.1.2.2, 3.1.2.22), encoded by D782_2532 or D782_3384 or D782_3324 or D782_1838.
- H2O + stearoyl-CoA(4-) ⇌ H(+) + CoA + stearate in the intracellular. Stearoyl-CoA hydrolase (EC 3.1.2.2, 3.1.2.20), encoded by D782_3384 or D782_3324.
- H2O + oleoyl-CoA(4-) ⇌ H(+) + CoA + oleate in the intracellular. Oleoyl-CoA hydrolase (EC 3.1.2.-, 3.1.2.2, 3.1.2.20), encoded by D782_3384 or D782_3324.
- H2O + (2E,6Z,9Z,12Z,15Z,18Z,21Z)-Tetracosahepta-2,6,9,12,15,18,21-enoyl- CoA ⇌ (6Z,9Z,12Z,15Z,18Z,21Z)-3-Hydroxytetracosahexa-6,9,12,15,18,21- enoyl-CoA in the intracellular. R07935 (EC 4.2.1.-, 4.2.1.74), encoded by D782_1326 or D782_4309.